Lu2021-Genome scale metabolic models for yeast species of clade Pichiaceae (rpazuki/Organisms-Of-Interest), a genome-scale metabolic model of an organism or community that the file does not name: subsystems with one or two reactions

Cell cycle - yeast
- FMN + H2O → phosphate + riboflavin in the extracellular. acid phosphatase (secreted) (EC 3.1.3.2), encoded by YDL024C. PMID 13405892.

Atrazine degradation
- ATP + bicarbonate + urea → ADP + H+ + phosphate + urea-1-carboxylic acid in the cytoplasm. urea carboxylase (EC 3.5.1.54, 6.3.4.6), encoded by YBR208C.
- 3 H+ + H2O + urea-1-carboxylic acid → 2 ammonium + 2 CO2 in the cytoplasm. allophanate hydrolase (EC 3.5.1.54, 6.3.4.6), encoded by YBR208C.

Various types of N-glycan biosynthesis
- beta-D-mannosyldiacetylchitobiosyldiphosphodolichol + GDP-alpha-D-mannose → alpha-D-mannosyl-beta-D-mannosyldiacetylchitobiosyldiphosphodolichol + GDP + H+ in the Golgi. alpha 1,2-mannosyltransferase (EC 2.4.1.-), encoded by YBR199W or YDR483W or YJL139C or YNL029C. PMID 14752117, 21623372, 8631921, 9020857.
- GDP-alpha-D-mannose + N,N'-diacetylchitobiosyldiphosphodolichol → beta-D-mannosyldiacetylchitobiosyldiphosphodolichol + GDP in the cytoplasm. beta-1,4 mannosyltransferase (EC 2.4.1.142), encoded by YBR110W. PMID 6368538.

Other types of O-glycan biosynthesis
- beta-D-mannosyldiacetylchitobiosyldiphosphodolichol + GDP-alpha-D-mannose → alpha-D-mannosyl-beta-D-mannosyldiacetylchitobiosyldiphosphodolichol + GDP + H+ in the Golgi. alpha 1,2-mannosyltransferase (EC 2.4.1.-), encoded by YBR199W or YDR483W or YJL139C or YNL029C. PMID 14752117, 21623372, 8631921, 9020857.
- dolichyl D-mannosyl phosphate → dolichyl phosphate + H+ + mannan in the endoplasmic reticulum. dolichyl-phosphate-mannose--protein mannosyltransferase (EC 2.4.1.109), encoded by (YGR199W and YDL095W) or (YGR199W and YDL095W) or YGR199W or YJR143C or YDL095W or YGR199W.

Mannose type O-glycan biosynthesis
- dolichyl D-mannosyl phosphate → dolichyl phosphate + H+ + mannan in the endoplasmic reticulum. dolichyl-phosphate-mannose--protein mannosyltransferase (EC 2.4.1.109), encoded by (YGR199W and YDL095W) or (YGR199W and YDL095W) or YGR199W or YJR143C or YDL095W or YGR199W.

Carbapenem biosynthesis
- ATP + L-glutamate → ADP + L-gamma-glutamyl phosphate in the cytoplasm. glutamate 5-kinase (EC 2.7.2.11), encoded by YDR300C.
- H+ + L-gamma-glutamyl phosphate + NADPH → L-glutamic 5-semialdehyde + NADP(+) + phosphate in the cytoplasm. glutamate-5-semialdehyde dehydrogenase (EC 1.2.1.41), encoded by YOR323C.

Sulfur relay system
- hydrogen peroxide + TRX1 → 2 H2O + TRX1 disulphide in the peroxisome. hydrogen peroxide reductase (thioredoxin) (EC 1.11.1.15), encoded by YGR209C and YLR109W. PMID 14640681.